Lactobacillus herbarum strain TCF032-E4 (Tjmoutinho/Lactobacillus): Starch and sucrose metabolism
Organism: Lactiplantibacillus herbarum
8 reactions and 7 genes.
The model file names no subsystems; reactions are grouped by the subsystem or pathway that their identifiers have in BiGG, VMH, KEGG or MetaCyc, so a group may be only a fragment of its pathway.

1. ATP:alpha-D-glucose-1-phosphate adenylyltransferase (rxn00695_c), EC 2.7.7.27
   ATP + Glucose-1-phosphate <-> PPi + ADPglucose  (cytosol)
   Genes: 1670446_._3_._peg_._2755 and 1670446_._3_._peg_._2756

2. alpha,alpha-Trehalose:orthophosphate beta-D-glucosyltransferase (rxn01966_c), EC 2.4.1.64
   Phosphate + TRHL <-> D-Glucose + beta-D-Glucose 1-phosphate  (cytosol)
   Genes: 1670446_._3_._peg_._2881

3. Maltose:phosphate 1-beta-D-glucosyltransferase (rxn01132_c), EC 2.4.1.8
   Phosphate + Maltose <-> D-Glucose + beta-D-Glucose 1-phosphate  (cytosol)
   Genes: 1670446_._3_._peg_._2881

4. alpha,alpha-Trehalose-6-phosphate phosphoglucohydrolase (rxn00606_c), EC 3.2.1.122, 3.2.1.93
   H2O + Trehalose 6-phosphate <-> D-Glucose + D-glucose-6-phosphate  (cytosol)
   Genes: 1670446_._3_._peg_._605

5. Maltodextrin glucosidase (maltotriose) (rxn05746_c), EC 2.4.1.8, 3.2.1.20
   H2O + Amylotriose <-> D-Glucose + Maltose  (cytosol)
   Genes: 1670446_._3_._peg_._2874

6. maltose glucohydrolase (rxn00022_c), EC 3.2.1.20
   H2O + Maltose -> 2 D-Glucose  (cytosol)
   Genes: 1670446_._3_._peg_._2874

7. beta-D-Glucose 1-phosphate 1,6-phosphomutase (rxn01967_c), EC 5.4.2.6
   beta-D-Glucose 1-phosphate <-> beta-D-Glucose 6-phosphate  (cytosol)
   Genes: 1670446_._3_._peg_._2789 or 1670446_._3_._peg_._2789

8. 3-phospho-D-glyceroyl-phosphate:alpha-D-glucose-1-phosphate 6-phosphotransferase (rxn01215_c), EC 2.7.1.106
   H+ + Glucose-1-phosphate + 1,3-Bisphospho-D-glycerate <-> 3-Phosphoglycerate + alpha-D-glucose-1,6-biphosphate  (cytosol)
   Genes: 1670446_._3_._peg_._1169